191610.3 (emmamglass/ProbioticsAndWomensHealth): D-Glutamine and D-glutamate metabolism
Organism: Corynebacterium atypicum
3 reactions and 5 genes.
The model file names no subsystems; reactions are grouped by the subsystem or pathway that their identifiers have in BiGG, VMH, KEGG or MetaCyc, so a group may be only a fragment of its pathway.
Identifiers like cfk:CFRA_09625 are KEGG genes, often of other species, which seem to stand in for this genome's matching genes.

1. Glutamate Racemase (rxn00193_c), EC 5.1.1.3
   L-Glutamate ⇌ D-Glutamate  (cytosol)
   Genes: cfk:CFRA_09625

2. UDP-N-acetylmuramoyl-L-alanine:D-glutamate ligase(ADP-forming) (rxn02008_c), EC 6.3.2.9
   UDP-N-acetylmuramoyl-L-alanine + ATP + D-Glutamate → UDP-N-acetylmuramoyl-L-alanyl-D-glutamate + ADP + Phosphate + H+  (cytosol)
   Genes: cax:CATYP_07330

3. UDP-N-acetylmuramate:L-alanine ligase (ADP-forming) (rxn02286_c), EC 6.3.2.8
   ATP + L-Alanine + UDP-MurNAc → ADP + Phosphate + H+ + UDP-N-acetylmuramoyl-L-alanine  (cytosol)
   Genes: mcub:MCBB_0436 or ndk:I601_2734 or cax:CATYP_07315

Genes: cfk:CFRA_09625, cax:CATYP_07330, mcub:MCBB_0436, ndk:I601_2734, cax:CATYP_07315